Model Exported from COBRA Toolbox (h-escoffier/MetabolicMediaLibrary): Bile acid synthesis (part 2 of 2)
Organism: Homo sapiens
232 reactions and 58 genes.

118. UDP-Glucuronosyltransferase (UGT) cytosolic (chenodeoxycholic acid) (CDCA24GSc), EC 2.4.1.17
   Uridine-5'-Diphosphate-Glucuronate + Chenodeoxycholate => Uridine Diphosphate + Chenodeoxycholic acid-24glucuronide, CDCA-24G  (cytoplasm)
   Genes: UGT1A3 or UGT2A1 or UGT2A3
   Evidence: PMID 17058234, 23756265, 25210150
   Note: UDP-glucuronosyltransferase UGT1A3 performs glucuronidation of chenodeoxycholic acid (CDCA) to CDCA-24glucuronide (CDCA-24G) in the liver. UGT2A1 in the sIEC and UGT2A3 in the colonocyte also carry out this reaction. AH

119. UDP-Glucuronosyltransferase (UGT) cytosolic (chenodeoxycholic acid) (CDCA3GSc), EC 2.4.1.17
   Uridine-5'-Diphosphate-Glucuronate + Chenodeoxycholate => Uridine Diphosphate + Chenodeoxycholic acid-3glucuronide, CDCA-3G  (cytoplasm)
   Genes: UGT2B7 or UGT2A1 or UGT2A3
   Evidence: PMID 17058234, 23756265, 25210150, 16749861, 10529008
   Note: Liver microsomes form CDCA-3glucuronide (CDCA-3G) by UGT2B7 (weakly). UGT2A1 in the sIEC and UGT2A3 in the colonocyte also carry out this reaction. AH

120. Chenodeoxycholic acid 6alpha-hydroxylase (CDCA6AH), EC 1.14.13.97
   Oxygen + H+ + NADPH + Chenodeoxycholate => H2O + NADP+ + Hyocholic acid; gamma-Muricholate  (cytoplasm)
   Genes: CYP3A4
   Evidence: PMID 10216279, 17263554
   Note: CYP3A4 is active in the 6alpha-hydroxylation of chenodeoxycholic acid, taurochenodeoxycholic acid, and lithocholic acid in human liver. CYP3A4 is also expressed in the small and large intestine. AH

121. UDP-Glucuronosyltransferase (UGT) cytosolic (hyocholic acid) (HCA24GSc), EC 2.4.1.17
   Uridine-5'-Diphosphate-Glucuronate + Hyocholic acid; gamma-Muricholate => Uridine Diphosphate + Hyocholic acid-24glucuronide, HCA-24G  (cytoplasm)
   Genes: UGT2B7 or UGT2A1 or UGT2A3
   Evidence: PMID 10529008, 8244999, 21995321, 23756265
   Note: UDP-glucuronosyltransferase UGT2B7 converts hyocholic acid (HCA) to HCA-24glucuronide (HCA-24G). UGT2A1 in the sIEC and UGT2A3 in the colonocyte also carry out this reaction. AH

122. UDP-Glucuronosyltransferase (UGT) cytosolic (hyocholic acid) (HCA6GSc), EC 2.4.1.17
   Uridine-5'-Diphosphate-Glucuronate + Hyocholic acid; gamma-Muricholate => Uridine Diphosphate + Hyocholic acid-6glucuronide, HCA-6G  (cytoplasm)
   Genes: UGT2B4 or UGT2B7
   Evidence: PMID 10529008, 8244999, 23756265
   Note: UGT2B4 and UGT2B7 perform glucuronide conjugation of hyocholic acid at the 6a-hydroxyl position. UGT2B7 is also expressed in the sIEC. AH

123. Bile Acid-CoA:Amino Acid N-Acyltransferase (RE1845C), EC 2.3.1.65
   Taurine + Chenodeoxycholoyl Coenzyme A <=> CoA + Taurochenodeoxycholate  (cytoplasm)
   Genes: BAAT
   Evidence: PMID 11980911
   Note: IT - removed 4 h[c] from compEHMN reaction as they were not necessary

124. Taurochenodeoxycholic acid 6alpha-hydroxylase (TCDCA6AH), EC 1.14.13.97
   Oxygen + NADPH + Taurochenodeoxycholate => H2O + NADP+ + Taurohyocholic acid; N-(3alpha,6alpha,7alpha-Trihydroxy-5beta-cholan-24-oyl)taurine  (cytoplasm)
   Genes: CYP3A4
   Evidence: PMID 10216279, 17263554
   Note: CYP3A4 is active in the 6alpha-hydroxylation of chenodeoxycholic acid, taurochenodeoxycholic acid, and lithocholic acid in human liver. CYP3A4 is also expressed in the small and large intestine. AH

125. Taurochenodeoxycholic acid sulfotransferase (TCDCASULT), EC 2.8.2.14
   3'-Phosphoadenylyl Sulfate + Taurochenodeoxycholate => H+ + Adenosine 3,5-Bismonophosphate + Taurochenodeoxycholic acid 3-sulfate  (cytoplasm)
   Genes: SULT2A1
   Evidence: PMID 16949895, 19131563, 25210150
   Note: Sulfotransferase-2A1 catalyzes the formation of bile acid sulfates (BA-sulfates) for conjugated and unconjugated bile acids. Bile acid sulfation occurs mainly in the liver but is also detected in the small intestine.

126. Palmitoyl Coenzyme A Hydrolase (RE2649C), EC 3.1.2.2
   H2O + Propanoyl Coenzyme A <=> H+ + CoA + Propionate  (cytoplasm)
   Genes: ACOT6 or ACOT1 or BAAT
   Evidence: PMID 11013297

127. Alcohol Dehydrogenase Bile Acid Biosynthesis (r0739), EC 1.1.1.1
   NAD+ + 5Beta-Cholestane-3Alpha,7Alpha,26-Triol <=> H+ + NADH + 3Alpha,7Alpha-Dihydroxy-5Beta-Cholestan-26-Al  (cytoplasm)
   Genes: (ADH1A and ADH1B and ADH1C) or ADH6 or ADH7 or ADH5 or ADH4
   Evidence: PMID 5487878, 6338006, 6379302

128. Cholestanetriol 26-Monooxygenase (HMR_1681), EC 1.14.13.15
   Oxygen + H+ + NADPH + 5Beta-Cholestane-3Alpha,7Alpha-Diol => H2O + NADP+ + 5Beta-Cholestane-3Alpha,7Alpha,26-Triol  (cytoplasm)
   Genes: CYP27A1
   Evidence: PMID 1708392, 2019602, 9660774

129. Quinine 3-Monooxygenase (RE1806R), EC 1.14.13.67
   Oxygen + H+ + NADPH + 5Beta-Cholestane-3Alpha,7Alpha,12Alpha-Triol => H2O + NADP+ + 5Beta-Cholestane-3Alpha,7Alpha,12Alpha,25-Tetrol  (endoplasmic_reticulum)
   Genes: CYP3A4
   Evidence: PMID 10706592, 11454857, 9931427

130. RE1808 (RE1808R), EC 1.14.13.67
   Oxygen + H+ + NADPH + 5Beta-Cholestane-3Alpha,7Alpha,12Alpha,25-Tetrol => H2O + NADP+ + 5Beta-Cholestane-3Alpha,7Alpha,12Alpha,24S,25-Pentol  (endoplasmic_reticulum)
   Evidence: PMID 11454857

131. RE2633 (RE2633R), EC 1.11.1.7
   NADP+ + 5Beta-Cholestane-3Alpha,7Alpha,12Alpha,24S,25-Pentol <=> H+ + NADPH + 3Alpha,7Alpha,12Alpha,25-Tetrahydroxy-5Beta-Cholestane-24-One  (endoplasmic_reticulum)
   Genes: CYP3A4
   Evidence: PMID 10706592, 9931427

132. Quinine 3-Monooxygenase (RE1809R), EC 1.14.13.67
   Oxygen + H+ + NADPH + 5Beta-Cholestane-3Alpha,7Alpha,12Alpha,25-Tetrol => H2O + NADP+ + 5Beta-Cholestane-3Alpha,7Alpha,12Alpha,23,25-Pentol  (endoplasmic_reticulum)
   Genes: CYP3A4
   Evidence: PMID 10706592, 11454857, 9931427

133. Quinine 3-Monooxygenase (RE1811R), EC 1.14.13.67
   Oxygen + H+ + NADPH + 5Beta-Cholestane-3Alpha,7Alpha,12Alpha,25-Tetrol => H2O + NADP+ + 5Beta-Cholestane-3Alpha,7Alpha,12Alpha,24R,25-Pentol  (endoplasmic_reticulum)
   Genes: CYP3A4
   Evidence: PMID 10706592, 11454857, 9931427

134. Quinine 3-Monooxygenase (RE1812R), EC 1.14.13.67
   Oxygen + H+ + NADPH + 5Beta-Cholestane-3Alpha,7Alpha,12Alpha,25-Tetrol => H2O + NADP+ + 5Beta-Cholestane-3Alpha,7Alpha,12Alpha,25,27-Pentol  (endoplasmic_reticulum)
   Genes: CYP3A4
   Evidence: PMID 10706592, 11454857, 9931427

135. RE1826M, EC 5.3.3.1
   Oxygen + H+ + NADPH + 5Beta-Cholestane-3Alpha,7Alpha-Diol => H2O + NADP+ + 5Beta-Cholestane-3Alpha,7Alpha,27-Triol  (mitochondrion)
   Genes: CYP27A1
   Evidence: PMID 11454857

136. Palmitoyl Coenzyme A Hydrolase (RE1834C), EC 3.1.2.2
   H2O + Choloyl Coenzyme A => H+ + CoA + Cholate  (cytoplasm)
   Genes: ACOT6 or ACOT1 or BAAT or ACOT8
   Evidence: PMID 10817395, 10944470, 11454857, 11673457
   Note: IT - fixed proton

137. RE2112 (RE2112C)
   H2O + NADP+ + Cholate => Oxygen + H+ + NADPH + Deoxycholate  (cytoplasm)
   Evidence: PMID 11344576, 12393855

138. Cholate- Coenzyme A Ligase (RE2635C), EC 6.2.1.7
   ATP + CoA + Deoxycholate <=> AMP + Diphosphate + Deoxycholoyl Coenzyme A  (cytoplasm)
   Evidence: PMID 6639941

139. Bile Acid-CoA:Amino Acid N-Acyltransferase (RE1846C), EC 2.3.1.65
   Taurine + Deoxycholoyl Coenzyme A <=> H+ + CoA + Taurodeoxycholic Acid  (cytoplasm)
   Genes: BAAT
   Evidence: PMID 10884298, 11980911

140. Taurodeoxycholic acid sulfotransferase (TDCASULT), EC 2.8.2.14
   3'-Phosphoadenylyl Sulfate + Taurodeoxycholic Acid => H+ + Adenosine 3,5-Bismonophosphate + Taurodeoxycholic acid 3-sulfate  (cytoplasm)
   Genes: SULT2A1
   Evidence: PMID 16949895, 19131563, 25210150
   Note: Sulfotransferase-2A1 catalyzes the formation of bile acid sulfates (BA-sulfates) for conjugated and unconjugated bile acids. Bile acid sulfation occurs mainly in the liver but is also detected in the small intestine.

141. Glycodeoxycholate Amidohydrolase (HMR_1834), EC 3.5.1.24
   H+ + Glycine + Deoxycholate <=> H2O + Glycodeoxycholic Acid  (cytoplasm)

142. Glycodeoxycholic acid sulfotransferase (GDCASULT), EC 2.8.2.14
   3'-Phosphoadenylyl Sulfate + Glycodeoxycholic Acid => H+ + Adenosine 3,5-Bismonophosphate + Glycodeoxycholic acid 3-sulfate  (cytoplasm)
   Genes: SULT2A1
   Evidence: PMID 16949895, 19131563, 25210150
   Note: Sulfotransferase-2A1 catalyzes the formation of bile acid sulfates (BA-sulfates) for conjugated and unconjugated bile acids. Bile acid sulfation occurs mainly in the liver but is also detected in the small intestine.

143. 3-dehydro-deoxycholic acid formation (3DHDCAS), EC 1.14.13.97
   Oxygen + H+ + NADPH + Deoxycholate => 2 H2O + NADP+ + 3-dehydro-Deoxycholate  (cytoplasm)
   Genes: CYP3A4
   Evidence: PMID 15708356, 17263554
   Note: CYP3A4 converts LCA, DCA, CDCA, and CA into 3-dehydro bile acids.CYP3A4 is also expressed in the small and large intestine. AH

144. UDP-Glucuronosyltransferase (UGT) cytosolic (deoxycholic acid) (DCA24GSc), EC 2.4.1.17
   Uridine-5'-Diphosphate-Glucuronate + Deoxycholate => Uridine Diphosphate + Deoxycholic acid-24glucuronide, CDA-24G  (cytoplasm)
   Genes: UGT2B7 or UGT2A1
   Evidence: PMID 23756265, 21995321
   Note: UGT2B7 (weakly) in the liver and sIEC and UGT2A1 in the sIEC form DCA-24glucuronide (DCA-24G) . AH

145. UDP-Glucuronosyltransferase (UGT) cytosolic (deoxycholic acid) (DCA3GSc), EC 2.4.1.17
   Uridine-5'-Diphosphate-Glucuronate + Deoxycholate => Uridine Diphosphate + Deoxycholic acid-3glucuronide, CDA-3G  (cytoplasm)
   Genes: UGT2B7 or UGT2A1
   Evidence: PMID 23756265, 21995321
   Note: UGT2B7 (weakly) in the liver and sIEC and UGT2A1 in the sIEC form DCA-3glucuronide (DCA-3G) . AH

146. Deoxycholic acid sulfotransferase (DCASULT), EC 2.8.2.14
   3'-Phosphoadenylyl Sulfate + Deoxycholate => H+ + Adenosine 3,5-Bismonophosphate + Deoxycholic acid 3-sulfate  (cytoplasm)
   Genes: SULT2A1
   Evidence: PMID 16949895, 19131563, 25210150
   Note: Sulfotransferase-2A1 catalyzes the formation of bile acid sulfates (BA-sulfates) for conjugated and unconjugated bile acids. Bile acid sulfation occurs mainly in the liver but is also detected in the small intestine.

147. 3-dehydrocholic acid formation (3DHCAS), EC 1.14.13.97
   Oxygen + H+ + NADPH + Cholate => 2 H2O + NADP+ + 3-Dehydrocholic acid; 3oxo-7alpha,12alpha-Dihydroxy-5beta-cholan-24-oic acid  (cytoplasm)
   Genes: CYP3A4
   Evidence: PMID 15708356, 17263554
   Note: CYP3A4 converts LCA, DCA, CDCA, and CA into 3-dehydro bile acids.CYP3A4 is also expressed in the small and large intestine. AH

148. UDP-Glucuronosyltransferase (UGT) cytosolic (cholic acid) (CA24GSc), EC 2.4.1.17
   Cholate + Uridine-5'-Diphosphate-Glucuronate => Uridine Diphosphate + Cholic acid-24glucuronide, CA-24G  (cytoplasm)
   Genes: UGT2A1
   Evidence: PMID 10529008, 8244999, 21995321, 23756265
   Note: UDP-glucuronosyltransferase UGT2A1 converts cholic acid (CA) to CA-24glucuronide (CA-24G). UGT2A1 is expressed in the sIEC. AH

149. Cholic acid sulfotransferase (CASULT), EC 2.8.2.14
   3'-Phosphoadenylyl Sulfate + Cholate => H+ + Adenosine 3,5-Bismonophosphate + Cholic acid 3-sulfate  (cytoplasm)
   Genes: SULT2A1
   Evidence: PMID 16949895, 19131563, 25210150
   Note: Sulfotransferase-2A1 catalyzes the formation of bile acid sulfates (BA-sulfates) for conjugated and unconjugated bile acids. Bile acid sulfation occurs mainly in the liver but is also detected in the small intestine.

150. Propionyl Coenzyme A C2-Trimethyltridecanoyltransferase (RE1836M), EC 2.3.1.154
   Oxygen + CoA + 3Alpha,7Alpha-Dihydroxy-5Beta-Cholestanoyl Coenzyme A <=> H2O + Propanoyl Coenzyme A + Chenodeoxycholoyl Coenzyme A  (mitochondrion)
   Genes: SCP2
   Evidence: PMID 10706581

151. Palmitoyl Coenzyme A Hydrolase (RE1835M), EC 3.1.2.2
   H2O + Chenodeoxycholoyl Coenzyme A <=> H+ + CoA + Chenodeoxycholate  (mitochondrion)
   Genes: ACOT2 or ACOT7
   Evidence: PMID 10817395, 10944470, 11454857, 11673457
   Note: IT - fixed proton

152. Palmitoyl Coenzyme A Hydrolase (RE2649M), EC 3.1.2.2
   H2O + Propanoyl Coenzyme A => H+ + CoA + Propionate  (mitochondrion)
   Genes: ACOT2 or ACOT7
   Evidence: PMID 11013297
   Note: IT - fixed proton

153. Bile Acid-CoA:Amino Acid N-Acyltransferase (RE1846X), EC 2.3.1.65
   Taurine + Deoxycholoyl Coenzyme A <=> H+ + CoA + Taurodeoxycholic Acid  (peroxisome)
   Genes: BAAT
   Evidence: PMID 10884298, 11980911
   Note: IT - removed 4 h[c] from compEHMN reaction even though not charged formula for EHMN metabolites available but same enzyme and same overall mechanism as in RE1845C

154. RE2112R, EC 3.3.2.9
   H2O + NADP+ + Cholate => Oxygen + H+ + NADPH + Deoxycholate  (endoplasmic_reticulum)
   Genes: CYP7A1
   Evidence: PMID 11344576, 12393855

155. Cholate- Coenzyme A Ligase (RE2635R), EC 6.2.1.7
   ATP + CoA + Deoxycholate <=> AMP + Diphosphate + Deoxycholoyl Coenzyme A  (endoplasmic_reticulum)
   Genes: SLC27A5
   Evidence: PMID 6639941
   Note: IT - fixed proton

156. UDP-Glucuronosyltransferase (UGT) ER (deoxycholic acid) (DCA24GSr), EC 2.4.1.17
   Uridine-5'-Diphosphate-Glucuronate + Deoxycholate => Uridine Diphosphate + Deoxycholic acid-24glucuronide, CDA-24G  (endoplasmic_reticulum)
   Genes: UGT2B7 or UGT2A1
   Evidence: PMID 23756265, 21995321
   Note: UGT2B7 (weakly) in the liver and sIEC and UGT2A1 in the sIEC form DCA-24glucuronide (DCA-24G) . AH

157. UDP-Glucuronosyltransferase (UGT) ER (deoxycholic acid) (DCA3GSr), EC 2.4.1.17
   Uridine-5'-Diphosphate-Glucuronate + Deoxycholate => Uridine Diphosphate + Deoxycholic acid-3glucuronide, CDA-3G  (endoplasmic_reticulum)
   Genes: UGT2B7 or UGT2A1
   Evidence: PMID 23756265, 21995321
   Note: UGT2B7 (weakly) in the liver and sIEC and UGT2A1 in the sIEC form DCA-3glucuronide (DCA-3G) . AH

158. RE2632 (RE2632M), EC 1.11.1.7
   2 Oxygen + H+ + 2 NADPH + 7Alpha,27-Dihydroxycholesterol => 3 H2O + 2 NADP+ + 3Beta,7Alpha-Dihydroxy-5-Cholestenoate  (mitochondrion)
   Genes: CYP27A1
   Evidence: PMID 9660774

159. RE2633 (RE2633C), EC 1.11.1.7
   NADP+ + 5Beta-Cholestane-3Alpha,7Alpha,12Alpha,24S,25-Pentol <=> H+ + NADPH + 3Alpha,7Alpha,12Alpha,25-Tetrahydroxy-5Beta-Cholestane-24-One  (cytoplasm)
   Evidence: PMID 10706592, 9931427

160. RE2636 (RE2636R), EC 1.11.1.7
   Oxygen + H+ + NADPH + Lithocholate => H2O + NADP+ + Deoxycholate  (endoplasmic_reticulum)
   Genes: CYP8B1
   Evidence: PMID 11980911

161. Bile Acid-CoA:Amino Acid N-Acyltransferase (RE2637X), EC 2.3.1.65
   ATP + Taurine + Lithocholate => H+ + AMP + Diphosphate + Taurolithocholate  (peroxisome)
   Genes: BAAT
   Evidence: PMID 11980911

162. Bile Acid-CoA:Amino Acid N-Acyltransferase (RE2638X), EC 2.3.1.65
   Glycine + ATP + Lithocholate <=> H+ + AMP + Diphosphate + Glycolithocholate  (peroxisome)
   Genes: BAAT
   Evidence: PMID 11980911

163. Aldehyde Dehydrogenase (NAD+) (RE3346R), EC 1.2.1.3
   2 H+ + NADH + 3Alpha,7Alpha,12Alpha-Trihydroxy-5Beta-Cholestanoate <=> H2O + NAD+ + 3Alpha,7Alpha,12Alpha-Trihydroxy-5Beta-Cholestan-27-Al  (endoplasmic_reticulum)
   Genes: ALDH3A2 or ALDH3A1
   Evidence: PMID 1591235

164. Propanoyl Coenzyme A C-Acyltransferase (HMR_1653), EC 2.3.1.176, 2.3.1.16
   CoA + 3A,7A,12A-Trihydroxy-5B-24-Oxocholestanoyl Coenzyme A => Propanoyl Coenzyme A + Choloyl Coenzyme A  (mitochondrion)
   Genes: ACAA1 or SCP2 or MYO5B
   Evidence: PMID 1121274, 11356164, 6378901

165. Palmitoyl Coenzyme A Hydrolase (RE1834M), EC 3.1.2.2
   H2O + Choloyl Coenzyme A <=> H+ + CoA + Cholate  (mitochondrion)
   Genes: ACOT2 or ACOT7
   Evidence: PMID 10817395, 10944470, 11454857, 11673457
   Note: IT - fixed proton

166. Cholestanetriol 26-Monooxygenase (HMR_1689), EC 1.14.13.15
   NAD+ + 5Beta-Cholestane-3Alpha,7Alpha,27-Triol => H+ + NADH + 3Alpha,7Alpha-Dihydroxy-5Beta-Cholestan-27-Al  (mitochondrion)
   Genes: CYP27A1
   Evidence: PMID 9660774

167. Cholestanetriol 26-Monooxygenase (HMR_1691), EC 1.14.13.15
   H2O + NADP+ + 3Alpha,7Alpha-Dihydroxy-5Beta-Cholestan-27-Al => H+ + NADPH + 3Alpha,7Alpha-Dihydroxy-5Beta-Cholestanate  (mitochondrion)
   Genes: CYP27A1
   Evidence: PMID 9660774

168. Steryl-Sulfatase (HMR_1730), EC 3.1.6.2
   H2O + Sulfochenodeoxycholate => H+ + Sulfate + Chenodiol  (cytoplasm)
   Genes: STS
   Evidence: PMID 1606923, 10049998

169. Cholesterol 24-Hydroxylase (HMR_1735), EC 1.14.13.98
   Oxygen + H+ + NADPH + Cholesterol => H2O + NADP+ + (24S)-24-Hydroxycholesterol  (cytoplasm)
   Genes: CYP46A1
   Evidence: PMID 14640697, 10377398

170. 24-Hydroxycholesterol 7Alpha-Hydroxylase (HMR_1737), EC 1.14.13.99
   Oxygen + H+ + NADPH + (24S)-24-Hydroxycholesterol => H2O + NADP+ + (24S)-7Alpha,24-Dihydroxycholesterol  (cytoplasm)
   Genes: CYP39A1
   Evidence: PMID 10748047

171. Cholest-5-Ene-3Beta, 7Alpha-Diol 3Beta-Dehydrogenase (HMR_1738), EC 1.1.1.181
   NAD+ + (24S)-7Alpha,24-Dihydroxycholesterol => H+ + NADH + 7Alpha,24-Dihydroxycholest-4-En-3-One  (cytoplasm)
   Genes: HSD3B7
   Evidence: PMID 12679481, 11067870

172. 7Alpha-Hydroxycholest-4-En-3-One 12Alpha-Hydroxylase (HMR_1739), EC 1.14.13.95
   Oxygen + H+ + NADPH + 7Alpha,24-Dihydroxycholest-4-En-3-One => H2O + NADP+ + 4-Cholesten-7',12',24-Triol-3-One  (cytoplasm)
   Genes: CYP8B1
   Evidence: PMID 10051404

173. Delta4-3-Oxosteroid 5Beta-Reductase (HMR_1740), EC 1.3.1.3
   H+ + NADPH + 4-Cholesten-7',12',24-Triol-3-One => NADP+ + 7Alpha,24-Dihydroxy-5Beta-Cholestan-3-One  (cytoplasm)
   Genes: AKR1D1
   Evidence: PMID 7508385

174. 3Alpha-Hydroxysteroid 3-Dehydrogenase (Si-Specific) (HMR_1742), EC 1.1.1.50
   H+ + NADPH + 7Alpha,24-Dihydroxy-5Beta-Cholestan-3-One => NADP+ + 5Beta-Cholestan-3Alpha,7Alpha,12Alpha,24(S)-Tetrol  (cytoplasm)
   Genes: AKR1C4
   Evidence: PMID 11158055

175. Delta4-3-Oxosteroid 5Beta-Reductase (HMR_1741), EC 1.3.1.3
   H+ + NADPH + 7Alpha,24-Dihydroxycholest-4-En-3-One => NADP+ + 7Alpha,24Alpha-Dihydroxy-5Beta-Cholestan-3-One  (cytoplasm)
   Genes: AKR1D1
   Evidence: PMID 7508385

176. 3Alpha-Hydroxysteroid 3-Dehydrogenase (Si-Specific) (HMR_1743), EC 1.1.1.50
   H+ + NADPH + 7Alpha,24Alpha-Dihydroxy-5Beta-Cholestan-3-One => NADP+ + 5Beta-Cholestane-3Alpha,7Alpha,24-Triol  (cytoplasm)
   Genes: AKR1C4
   Evidence: PMID 11158055

177. Cholestanetriol 26-Monooxygenase (HMR_1746), EC 1.14.13.15
   Oxygen + H+ + NADPH + 5Beta-Cholestan-3Alpha,7Alpha,12Alpha,24(S)-Tetrol => H2O + NADP+ + 5Beta-Cholestan-3Alpha,7Alpha,12Alpha,24(S),27-Pentol  (mitochondrion)
   Genes: CYP27A1
   Evidence: PMID 1708392, 2019602, 9660774

178. Cholestanetriol 26-Monooxygenase (HMR_1748), EC 1.14.13.15
   NADP+ + 5Beta-Cholestan-3Alpha,7Alpha,12Alpha,24(S),27-Pentol => H+ + NADPH + 3Alpha,7Alpha,12Alpha,24-Tetrahydroxy-5Beta-Cholestan-26-Al  (mitochondrion)
   Genes: CYP27A1
   Evidence: PMID 1708392, 9660774

179. Cholestanetriol 26-Monooxygenase (HMR_1750), EC 1.14.13.15
   Oxygen + 3 H+ + NADPH + 3Alpha,7Alpha,12Alpha,24-Tetrahydroxy-5Beta-Cholestan-26-Al => H2O + NADP+ + TetraHCA  (mitochondrion)
   Genes: CYP27A1
   Evidence: PMID 1708392, 9660774

180. Cholestanetriol 26-Monooxygenase (HMR_1747), EC 1.14.13.15
   Oxygen + H+ + NADPH + 5Beta-Cholestane-3Alpha,7Alpha,24-Triol => H2O + NADP+ + 5Beta-Cholestane-3Alpha,7Alpha,24,26-Tetrol  (mitochondrion)
   Genes: CYP27A1
   Evidence: PMID 1708392, 2019602, 9660774

181. Cholestanetriol 26-Monooxygenase (HMR_1749), EC 1.14.13.15
   Oxygen + H+ + NADPH + 5Beta-Cholestane-3Alpha,7Alpha,24,26-Tetrol => 2 H2O + NADP+ + 3Alpha,7Alpha,24-Trihydroxy-5Beta-Cholestan-26-Al  (mitochondrion)
   Genes: CYP27A1
   Evidence: PMID 1708392, 9660774

182. Cholestanetriol 26-Monooxygenase (HMR_1751), EC 1.14.13.15
   Oxygen + NADPH + 3Alpha,7Alpha,24-Trihydroxy-5Beta-Cholestan-26-Al => H2O + NADP+ + 3,7,24THCA  (mitochondrion)
   Genes: CYP27A1
   Evidence: PMID 1708392, 9660774

183. Cholate Coenzyme A Ligase (HMR_1754), EC 6.2.1.7
   ATP + CoA + TetraHCA => H2O + AMP + Diphosphate + 25(R)Tetrahca Coenzyme A  (cytoplasm)
   Genes: SLC27A5 or SLC27A2
   Evidence: PMID 10479480, 10749848, 11980911

184. Cholate Coenzyme A Ligase (HMR_1756), EC 6.2.1.7
   H+ + ATP + CoA + Hydroxide Ion + 3,7,24THCA => H2O + AMP + Diphosphate + 3,7,24Thca Coenzyme A  (cytoplasm)
   Genes: SLC27A5 or SLC27A2
   Evidence: PMID 10479480, 10749848, 11980911

185. Alpha-Methylacyl Coenzyme A Racemase (HMR_1760), EC 5.1.99.4
   25(R)Tetrahca Coenzyme A => (24R,25R)-3Alpha,7Alpha,12Alpha,24-Tetrahydroxy-5Beta-Cholestan-26-Oyl Coenzyme A  (peroxisome)
   Genes: AMACR
   Evidence: PMID 7649182, 11060344, 10655068

186. Alpha-Methylacyl Coenzyme A Racemase (HMR_1761), EC 5.1.99.4
   3,7,24Thca Coenzyme A => 3Alpha,7Alpha,24-Trihydroxy-5Beta-Cholestanoyl Coenzyme A  (peroxisome)
   Genes: AMACR
   Evidence: PMID 7649182, 11060344, 10655068

187. Cholestanetriol 26-Monooxygenase (HMR_1762), EC 1.14.13.15
   Oxygen + H+ + NADPH + Cholesterol => H2O + NADP+ + 27-Hydroxycholesterol  (mitochondrion)
   Genes: CYP27A1
   Evidence: PMID 1708392

188. 25/26-Hydroxycholesterol 7Alpha-Hydroxylase (HMR_1765), EC 1.14.13.100
   Oxygen + H+ + NADPH + 27-Hydroxycholesterol => H2O + NADP+ + 7Alpha,27-Dihydroxycholesterol  (cytoplasm)
   Genes: CYP7B1
   Evidence: PMID 10588945

189. RE2632 (RE2632C), EC 2.1.1.13
   2 Oxygen + H+ + 2 NADPH + 7Alpha,27-Dihydroxycholesterol => 3 H2O + 2 NADP+ + 3Beta,7Alpha-Dihydroxy-5-Cholestenoate  (cytoplasm)
   Evidence: PMID 9660774

190. RE1829 (RE1829C)
   NADP+ + 3Beta,7Alpha-Dihydroxy-5-Cholestenoate <=> H+ + NADPH + 7Alpha-Hydroxy-3-Oxo-4-Cholestenoic Acid Anion  (cytoplasm)
   Evidence: PMID 9660774

191. Cholest-5-Ene-3Beta, 7Alpha-Diol 3Beta-Dehydrogenase (HMR_1766), EC 1.1.1.181
   NAD+ + 7Alpha,27-Dihydroxycholesterol => H+ + NADH + 7Alpha,26-Dihydroxycholest-4-En-3-One  (cytoplasm)
   Genes: HSD3B7
   Evidence: PMID 12679481, 11067870

192. 7Alpha-Hydroxycholest-4-En-3-One 12Alpha-Hydroxylase (HMR_1767), EC 1.14.13.95
   Oxygen + H+ + NADPH + 7Alpha,26-Dihydroxycholest-4-En-3-One => H2O + NADP+ + 7Alpha,12Alpha,26-Trihydroxycholest-4-En-3-One  (cytoplasm)
   Genes: CYP8B1
   Evidence: PMID 10051404

193. Delta4-3-Oxosteroid 5Beta-Reductase (HMR_1768), EC 1.3.1.3
   H+ + NADPH + 7Alpha,12Alpha,26-Trihydroxycholest-4-En-3-One => NADP+ + 5Beta-Cholestan-7Alpha,12Alpha,27-Triol-3-One  (cytoplasm)
   Genes: AKR1D1
   Evidence: PMID 7508385

194. 3Alpha-Hydroxysteroid 3-Dehydrogenase (Si-Specific) (HMR_1770), EC 1.1.1.50
   H+ + NADPH + 5Beta-Cholestan-7Alpha,12Alpha,27-Triol-3-One => NADP+ + 5Beta-Cholestane-3Alpha,7Alpha,12Alpha,26-Tetrol  (cytoplasm)
   Genes: AKR1C4
   Evidence: PMID 11158055

195. Delta4-3-Oxosteroid 5Beta-Reductase (HMR_1769), EC 1.3.1.3
   H+ + NADPH + 7Alpha,26-Dihydroxycholest-4-En-3-One => NADP+ + 7Alpha,26-Dihydroxy-5Beta-Cholestan-3-One  (cytoplasm)
   Genes: AKR1D1
   Evidence: PMID 7508385

196. 3Alpha-Hydroxysteroid 3-Dehydrogenase (Si-Specific) (HMR_1771), EC 1.1.1.50
   H+ + NADPH + 7Alpha,26-Dihydroxy-5Beta-Cholestan-3-One => NADP+ + 5Beta-Cholestane-3Alpha,7Alpha,26-Triol  (cytoplasm)
   Genes: AKR1C4
   Evidence: PMID 11158055

197. Cholesterol 25-Hydroxylase (HMR_1781), EC 1.14.99.38
   Oxygen + H+ + NADPH + Cholesterol => H2O + NADP+ + 20-Hydroxycholesterol  (endoplasmic_reticulum)
   Genes: CH25H
   Evidence: PMID 9852097

198. 3Beta-Hydroxy-Delta5-Steroid Dehydrogenase (HMR_1783), EC 1.1.1.145, 5.3.3.1
   NAD+ + 20-Hydroxycholesterol => H+ + NADH + 7Alpha-Hydroxycholest-4-En-3-One  (endoplasmic_reticulum)
   Genes: HSD3B1 or HSD3B2
   Evidence: PMID 11067870, 11454857, 10599696, 1401999

199. Cholesterol 25-Hydroxylase (HMR_1785), EC 1.14.99.38
   Oxygen + H+ + NADPH + Cholesterol => H2O + NADP+ + 27-Hydroxycholesterol  (endoplasmic_reticulum)
   Genes: CH25H
   Evidence: PMID 9852097

200. Oxysterol 7Alpha-Hydroxylase (P4507B12r), EC 1.14.13.17
   Oxygen + H+ + NADPH + 27-Hydroxycholesterol => H2O + NADP+ + 7Alpha,27-Dihydroxycholesterol  (endoplasmic_reticulum)
   Genes: CYP7B1
   Note: NJ - substrates by similarity/analogy to hydroxylase reactions (literature notes NADH can often be used in place of NADPH)

201. Cholesterol 25-Hydroxylase (HMR_1786), EC 1.14.99.38
   Oxygen + H+ + NADPH + Cholesterol => H2O + NADP+ + 27-Hydroxycholesterol  (cytoplasm)
   Genes: CH25H
   Evidence: PMID 9852097

202. RE1803 (RE1803C), EC 1.14.13.17
   Oxygen + H+ + NADPH + 27-Hydroxycholesterol => H2O + NADP+ + 7Alpha,27-Dihydroxycholesterol  (cytoplasm)
   Evidence: PMID 11067870, 11181760, 11454857

203. RE1827 (RE1827C), EC 5.3.3.1
   NADP+ + 27-Hydroxycholesterol <=> H+ + NADPH + 3Beta-Hydroxy-5-Cholestenal  (cytoplasm)
   Evidence: PMID 9660774

204. RE1830 (RE1830C), EC 1.14.13.67
   H2O + NADP+ + 3Beta-Hydroxy-5-Cholestenal <=> 2 H+ + NADPH + 3Beta-Hydroxy-5-Cholestene-27-Oate  (cytoplasm)
   Evidence: PMID 9660774

205. RE1828 (RE1828C)
   Oxygen + H+ + NADPH + 3Beta-Hydroxy-5-Cholestene-27-Oate => H2O + NADP+ + 3Beta,7Alpha-Dihydroxy-5-Cholestenoate  (cytoplasm)
   Evidence: PMID 9660774

206. Formation of Lithocholic Acid (HC02191c)
   H2O + NADP+ + 3Beta-Hydroxy-5-Cholestenal => 2 H+ + NADPH + Lithocholate  (cytoplasm)

207. RE2636 (RE2636C), EC 1.11.1.7
   Oxygen + H+ + NADPH + Lithocholate => H2O + NADP+ + Deoxycholate  (cytoplasm)
   Evidence: PMID 11980911

208. Bile Acid-CoA:Amino Acid N-Acyltransferase (RE2637C), EC 2.3.1.65
   ATP + Taurine + Lithocholate => H+ + AMP + Diphosphate + Taurolithocholate  (cytoplasm)
   Genes: BAAT
   Evidence: PMID 11980911

209. Taurolithocholic Acid 3-Sulfate (HC02198c)
   3'-Phosphoadenylyl Sulfate + Taurolithocholate => H+ + Adenosine 3,5-Bismonophosphate + Sulfotaurolithocholate  (cytoplasm)
   Genes: SULT2A1
   Evidence: PMID 19131563, 16949895

210. Bile Acid-CoA:Amino Acid N-Acyltransferase (RE2638C), EC 2.3.1.65
   ATP + Glycine + Lithocholate => H+ + AMP + Diphosphate + Glycolithocholate  (cytoplasm)
   Genes: BAAT
   Evidence: PMID 11980911

211. Formation of Sulfoglycolithocholate (HC02197c)
   3'-Phosphoadenylyl Sulfate + Glycolithocholate => H+ + Adenosine 3,5-Bismonophosphate + Sulfoglycolithocholate  (cytoplasm)
   Genes: SULT2A1
   Evidence: PMID 19131563, 16949895

212. Steryl-Sulfatase (HMR_1847), EC 3.1.6.2
   H2O + Sulfoglycolithocholate => H+ + Sulfate + Glycolithocholate  (cytoplasm)
   Genes: STS
   Evidence: PMID 1606923, 10049998

213. Lithocholic acid 1beta-hydroxylase (HMR_1838), EC 1.14.13.97
   Oxygen + 2 H+ + NADPH + Lithocholate => H2O + NADP+ + Hyodesoxycholic Acid  (cytoplasm)
   Genes: CYP3A4
   Evidence: PMID 10216279, 17263554
   Note: CYP3A4 transforms lithocholic acid into hyodeoxycholic acid, 1?-hydroxy-LCA, 3-dehydro-LCA, and 6?-hydroxy-3-oxo-5?-cholanoic acid. CYP3A4 is also expressed in the small and large intestine. AH

214. UDP-Glucuronosyltransferase (UGT) cytosolic (hyodeoxycholic acid) (HDCA24GSc), EC 2.4.1.17
   Uridine-5'-Diphosphate-Glucuronate + Hyodesoxycholic Acid => H+ + Uridine Diphosphate + Hyodeoxycholic acid-24glucuronide, HDCA-24G  (cytoplasm)
   Genes: UGT1A3 or UGT2A1 or UGT2A3
   Evidence: PMID 10529008, 8244999, 21995321, 23756265
   Note: UDP-glucuronosyltransferase UGT1A3 converts hyodeoxycholic acid (HDCA) to HDCA-24glucuronide (HDCA-24G). UGT2A1 in the sIEC and UGT2A3 in the colonocyte also carry out this reaction. AH

215. UDP-Glucuronosyltransferase (UGT) cytosolic (hyodeoxycholic acid) (HDCA6GSc), EC 2.4.1.17
   Uridine-5'-Diphosphate-Glucuronate + Hyodesoxycholic Acid => H+ + Uridine Diphosphate + Hyodeoxycholic acid-6glucuronide, HDCA-6G  (cytoplasm)
   Genes: UGT2B4 or UGT2B7 or UGT2A1 or UGT2A3
   Evidence: PMID 10529008, 8244999, 23756265
   Note: UGT2B4 and UGT2B7 perform glucuronide conjugation of hyodeoxycholic acid. UGT2B4 glucuronidates hyodeoxycholic acid at the 6a-hydroxyl position. UGT2B7 is also expressed in the sIEC. UGT2A1 in the sIEC and UGT2A3 in the colonocyte also carry out this reaction. AH

216. 3-dehydro-lithocholic acid formation (3DHLCAS), EC 1.14.13.97
   Oxygen + H+ + NADPH + Lithocholate => 2 H2O + NADP+ + 3-dehydro-Lithocholate  (cytoplasm)
   Genes: CYP3A4
   Evidence: PMID 15708356, 17263554
   Note: CYP3A4 converts LCA, DCA, CDCA, and CA into 3-dehydro bile acids.CYP3A4 is also expressed in the small and large intestine. AH

217. UDP-Glucuronosyltransferase (UGT) cytosolic (lithocholic acid) (LCA24GSc), EC 2.4.1.17
   Uridine-5'-Diphosphate-Glucuronate + Lithocholate => Uridine Diphosphate + Lithocholic acid-24glucuronide, CDCA-24G  (cytoplasm)
   Genes: UGT1A3 or UGT2B7 or UGT2A1 or UGT2A3
   Evidence: PMID 17058234, 23756265, 25210150
   Note: Human UGT1A3 is the major enzyme for the hepatic production of LCA-24G. UGT2B7 is a minor enzyme and also expressed in the sIEC. UGT2A1 in the sIEC and UGT2A3 in the colonocyte also carry out this reaction. AH

218. UDP-Glucuronosyltransferase (UGT) cytosolic (lithocholic acid) (LCA3GSc), EC 2.4.1.17
   Uridine-5'-Diphosphate-Glucuronate + Lithocholate => Uridine Diphosphate + Lithocholic acid-3glucuronide, CDCA-3G  (cytoplasm)
   Genes: UGT2B7 or UGT2A1 or UGT2A3
   Evidence: PMID 17058234, 23756265, 25210150, 16749861, 10529008, 21995321
   Note: Liver microsomes form LCA-3glucuronide (LCA-3G) by UGT2B7. UGT2B7 activity is also present in the sIEC. UGT2A1 in the sIEC and UGT2A3 in the colonocyte also carry out this reaction. AH

219. Lithocholic acid sulfotransferase (LCASULT), EC 2.8.2.14
   3'-Phosphoadenylyl Sulfate + Lithocholate => H+ + Adenosine 3,5-Bismonophosphate + Lithocholic acid 3-sulfate  (cytoplasm)
   Genes: SULT2A1
   Evidence: PMID 16949895, 19131563, 25210150
   Note: Sulfotransferase-2A1 catalyzes the formation of bile acid sulfates (BA-sulfates) for conjugated and unconjugated bile acids. Bile acid sulfation occurs mainly in the liver but is also detected in the small intestine.

220. HMR_1802, EC 1.14.13.-
   Oxygen + H+ + NADPH + 5Beta-Cholestane-3Alpha,7Alpha,12Alpha-Triol <=> H2O + NADP+ + 5Beta-Cholestane-3Alpha,7Alpha,12Alpha,27-Tetraol  (mitochondrion)
   Genes: CYP2E1 or CYP27A1
   Evidence: PMID 9660774, 9660774, 9210654

221. HMR_1804, EC 1.14.13.-
   Oxygen + H+ + NADPH + 5Beta-Cholestane-3Alpha,7Alpha,12Alpha,27-Tetraol => H2O + NADP+ + 5Beta-Cholestane-3Alpha,7Alpha,12Alpha,27,27-Pentaol  (cytoplasm)
   Genes: CYP2E1 or CYP27A1
   Evidence: PMID 9210654, 9660774

222. Alpha-Methylacyl Coenzyme A Racemase (HMR_1635), EC 5.1.99.4
   (25R)-3Alpha,7Alpha,12Alpha-Trihydroxy-5Beta-Cholestan-26-Oyl Coenzyme A => (25S)-3Alpha,7Alpha,12Alpha-Trihydroxy-5Beta-Cholestan-26-Oyl Coenzyme A  (mitochondrion)
   Genes: AMACR
   Evidence: PMID 11864182, 11060344, 10709654, 11060344, 11060344

223. Acyl Coenzyme A Oxidase (HMR_1637), EC 1.3.3.6, 1.17.99.-
   Oxygen + (25S)-3Alpha,7Alpha,12Alpha-Trihydroxy-5Beta-Cholestan-26-Oyl Coenzyme A => Hydrogen Peroxide + 3Alpha,7Alpha,12Alpha-Trihydroxy-5Beta-Cholest-24-Enoyl Coenzyme A  (mitochondrion)
   Genes: ACOX3 or ACOX1
   Evidence: PMID 10709654

224. UDP-Glucuronosyltransferase (UGT) (cholic acid) (CA24GSr), EC 2.4.1.17
   Uridine-5'-Diphosphate-Glucuronate + Cholate => Uridine Diphosphate + Cholic acid-24glucuronide, CA-24G  (endoplasmic_reticulum)
   Genes: UGT2A1
   Evidence: PMID 10529008, 8244999, 21995321, 23756265
   Note: UDP-glucuronosyltransferase UGT2A1 converts cholic acid (CA) to CA-24glucuronide (CA-24G). UGT2A1 is expressed in the sIEC. AH

225. UDP-Glucuronosyltransferase (UGT) (chenodeoxycholic acid) (CDCA24GSr), EC 2.4.1.17
   Uridine-5'-Diphosphate-Glucuronate + Chenodeoxycholate => Uridine Diphosphate + Chenodeoxycholic acid-24glucuronide, CDCA-24G  (endoplasmic_reticulum)
   Genes: UGT1A3 or UGT2A1 or UGT2A3
   Evidence: PMID 17058234, 23756265, 25210150
   Note: UDP-glucuronosyltransferase UGT1A3 performs glucuronidation of chenodeoxycholic acid (CDCA) to CDCA-24glucuronide (CDCA-24G) in the liver. UGT2A1 in the sIEC and UGT2A3 in the colonocyte also carry out this reaction. AH

226. UDP-Glucuronosyltransferase (UGT) ER (chenodeoxycholic acid) (CDCA3GSr), EC 2.4.1.17
   Uridine-5'-Diphosphate-Glucuronate + Chenodeoxycholate => Uridine Diphosphate + Chenodeoxycholic acid-3glucuronide, CDCA-3G  (endoplasmic_reticulum)
   Genes: UGT2B7 or UGT2A1 or UGT2A3
   Evidence: PMID 17058234, 23756265, 25210150, 16749861, 10529008
   Note: Liver microsomes form CDCA-3glucuronide (CDCA-3G) by UGT2B7 (weakly). UGT2A1 in the sIEC and UGT2A3 in the colonocyte also carry out this reaction. AH

227. UDP-Glucuronosyltransferase (UGT) (hyocholic acid) (HCA24GSr), EC 2.4.1.17
   Uridine-5'-Diphosphate-Glucuronate + Hyocholic acid; gamma-Muricholate => Uridine Diphosphate + Hyocholic acid-24glucuronide, HCA-24G  (endoplasmic_reticulum)
   Genes: UGT2B7 or UGT2A1 or UGT2A3
   Evidence: PMID 10529008, 8244999, 21995321, 23756265
   Note: UDP-glucuronosyltransferase UGT2B7 converts hyocholic acid (HCA) to HCA-24glucuronide (HCA-24G). UGT2A1 in the sIEC and UGT2A3 in the colonocyte also carry out this reaction. AH

228. UDP-Glucuronosyltransferase (UGT) ER (hyocholic acid) (HCA6GSr), EC 2.4.1.17
   Uridine-5'-Diphosphate-Glucuronate + Hyocholic acid; gamma-Muricholate => Uridine Diphosphate + Hyocholic acid-6glucuronide, HCA-6G  (endoplasmic_reticulum)
   Genes: UGT2B4 or UGT2B7
   Evidence: PMID 10529008, 8244999, 23756265
   Note: UGT2B4 and UGT2B7 perform glucuronide conjugation of hyocholic acid at the 6a-hydroxyl position. UGT2B7 is also expressed in the sIEC. AH

229. UDP-Glucuronosyltransferase (UGT) (hyodeoxycholic acid) (HDCA24GSr), EC 2.4.1.17
   Uridine-5'-Diphosphate-Glucuronate + Hyodesoxycholic Acid => H+ + Uridine Diphosphate + Hyodeoxycholic acid-24glucuronide, HDCA-24G  (endoplasmic_reticulum)
   Genes: UGT1A3 or UGT2A1 or UGT2A3
   Evidence: PMID 10529008, 8244999, 21995321, 23756265
   Note: UDP-glucuronosyltransferase UGT1A3 converts hyodeoxycholic acid (HDCA) to HDCA-24glucuronide (HDCA-24G). UGT2A1 in the sIEC and UGT2A3 in the colonocyte also carry out this reaction. AH

230. UDP-Glucuronosyltransferase (UGT) ER (hyodeoxycholic acid) (HDCA6GSr), EC 2.4.1.17
   Uridine-5'-Diphosphate-Glucuronate + Hyodesoxycholic Acid => H+ + Uridine Diphosphate + Hyodeoxycholic acid-6glucuronide, HDCA-6G  (endoplasmic_reticulum)
   Genes: UGT2B4 or UGT2B7 or UGT2A1 or UGT2A3
   Evidence: PMID 10529008, 8244999, 23756265
   Note: UGT2B4 and UGT2B7 perform glucuronide conjugation of hyodeoxycholic acid. UGT2B4 glucuronidates hyodeoxycholic acid at the 6a-hydroxyl position. UGT2B7 is also expressed in the sIEC. UGT2A1 in the sIEC and UGT2A3 in the colonocyte also carry out this reaction. AH

231. UDP-Glucuronosyltransferase (UGT) ER (lithocholic acid) (LCA24GSr), EC 2.4.1.17
   Uridine-5'-Diphosphate-Glucuronate + Lithocholate => Uridine Diphosphate + Lithocholic acid-24glucuronide, CDCA-24G  (endoplasmic_reticulum)
   Genes: UGT1A3 or UGT2B7 or UGT2A1 or UGT2A3
   Evidence: PMID 17058234, 23756265, 25210150
   Note: Human UGT1A3 is the major enzyme for the hepatic production of LCA-24G. UGT2B7 is a minor enzyme and also expressed in the sIEC. UGT2A1 in the sIEC and UGT2A3 in the colonocyte also carry out this reaction. AH

232. UDP-Glucuronosyltransferase (UGT) ER (lithocholic acid) (LCA3GSr), EC 2.4.1.17
   Uridine-5'-Diphosphate-Glucuronate + Lithocholate => Uridine Diphosphate + Lithocholic acid-3glucuronide, CDCA-3G  (endoplasmic_reticulum)
   Genes: UGT2B7 or UGT2A1 or UGT2A3
   Evidence: PMID 17058234, 23756265, 25210150, 16749861, 10529008, 21995321
   Note: Liver microsomes form LCA-3glucuronide (LCA-3G) by UGT2B7. UGT2B7 activity is also present in the sIEC. UGT2A1 in the sIEC and UGT2A3 in the colonocyte also carry out this reaction. AH